# Cobalamin transport and metabolism - Ruegeria sp. AD91A
KEGG pathway rua04980
Organism: Ruegeria sp. AD91A (Prokaryotes > Bacteria > Alphaproteobacteria > Ruegeria)
Projected from a reference pathway through KEGG orthologs, so not all of it need apply to this organism.
Class: Organismal Systems > Digestive system

[Interactions and regulation (reference wiring, genes placed by orthology)]
  Key: -> activation, -| inhibition, => induced expression, =| repressed expression, --- binding, -+- dissociation, ..> indirect effect, -/- lost interaction, ... state change.
  D1823_10410 [MMAB] -> Cob(II)alamin (binding/association)
  Cobamide coenzyme -> D1823_01385 [MUT]
  Cobamide coenzyme --- meaB
  meaB --- D1823_01385 [MUT]

[Genes]
  D1823_10410: cob(I)yrinic acid a,c-diamide adenosyltransferase [K00798; EC 2.5.1.17]
  meaB (D1823_09335): methylmalonyl Co-A mutase-associated GTPase MeaB [K07588; EC 3.6.5.-]
  D1823_01385: methylmalonyl-CoA mutase [K01847; EC 5.4.99.2]
  D1823_05055: methyltetrahydrofolate cobalamin methyltransferase [K00548; EC 2.1.1.13]
  bmt (D1823_05930): betaine--homocysteine S-methyltransferase [K00548; EC 2.1.1.13]
